Brevundimonas-naejangsanensis (paromita98/RECONSTRUCTION-OF-GENOME-SCALE-METABOLIC-MODEL): 1,3-dichlorobenzene degradation
Organism: Brevundimonas naejangsanensis
4 reactions.

reaction | equation | compartment | EC | gene rule | PMID
rxn04646 | H+ + O2 + NADH + Trichlorobenzene A => NAD + 3,4,6-Trichloro-cis-1,2-dihydroxycyclohexa-3,5-diene | cytosol | 1.14.12.26 | - | -
rxn04671 | H+ + O2 + NADH + Chlorobenzene => NAD + 3-Chloro-cis-1,2-dihydroxycyclohexa-3,5-diene | cytosol | 1.14.12.26 | - | -
RXN-9853 | H+ + O2 + NADH + 1,3-Dichlorobenzene => NAD + (1R,2S)-3,5-dichlorocyclohexa-3,5-diene-1,2-diol | cytosol | 1.14.12.26 | - | -
RXN-9878 | H+ + O2 + NADH + o-Dichlorobenzene => NAD + (1R,2S)-3,4-dichlorocyclohexa-3,5-diene-1,2-diol | cytosol | 1.14.12.26 | - | -